Fatty acid metabolism - Francisella tularensis subsp. holarctica FTT_1
KEGG pathway ftc01212
Organism: Francisella tularensis subsp. holarctica FTT_1 (Prokaryotes > Bacteria > other Gammaproteobacteria > Francisella)
Projected from a reference pathway through KEGG orthologs, so not all of it need apply to this organism.
Class: Pathway map

Fatty acid biosynthesis, elongation (module M00083, complete in this genome):
1. Acetyl-[acyl-carrier protein] + Malonyl-[acyl-carrier protein] => Acetoacetyl-[acp]. Acetyl-[acyl-carrier protein] + Malonyl-[acyl-carrier protein] <=> Acetoacetyl-[acp] + CO2 + Acyl-carrier protein (R04355, EC 2.3.1.179). Catalysed by 3-oxoacyl-[acyl-carrier-protein] synthase II: fabF (DA46_1652).
2. Acetoacetyl-[acp] => (3R)-3-Hydroxybutanoyl-[acyl-carrier protein]. (3R)-3-Hydroxybutanoyl-[acyl-carrier protein] + NADP+ <=> Acetoacetyl-[acp] + NADPH + H+ (R04533, EC 1.1.1.100). Catalysed by 3-oxoacyl-[acyl-carrier protein] reductase: DA46_1529, fabG (DA46_1650).
3. (3R)-3-Hydroxybutanoyl-[acyl-carrier protein] => But-2-enoyl-[acyl-carrier protein]. (3R)-3-Hydroxybutanoyl-[acyl-carrier protein] <=> But-2-enoyl-[acyl-carrier protein] + H2O (R04428, EC 4.2.1.59). Catalysed by 3-hydroxyacyl-[acyl-carrier-protein] dehydratase: fabZ (DA46_148).
4. But-2-enoyl-[acyl-carrier protein] => Butyryl-[acp]. Butyryl-[acp] + NAD+ <=> But-2-enoyl-[acyl-carrier protein] + NADH + H+ (R04429, EC 1.3.1.9). Catalysed by enoyl-[acyl-carrier protein] reductase I: fabI (DA46_1307). Alternatively: Butyryl-[acp] + NADP+ <=> But-2-enoyl-[acyl-carrier protein] + NADPH + H+ (R04430, EC 1.3.1.10). Catalysed by enoyl-[acyl-carrier protein] reductase I: fabI.
5. Butyryl-[acp] + Malonyl-[acyl-carrier protein] => 3-Oxohexanoyl-[acp]. Butyryl-[acp] + Malonyl-[acyl-carrier protein] <=> 3-Oxohexanoyl-[acp] + CO2 + Acyl-carrier protein (R04952, EC 2.3.1.179). Catalysed by 3-oxoacyl-[acyl-carrier-protein] synthase II: fabF.
6. 3-Oxohexanoyl-[acp] => (3R)-3-Hydroxyhexanoyl-[acyl-carrier protein]. (3R)-3-Hydroxyhexanoyl-[acyl-carrier protein] + NADP+ <=> 3-Oxohexanoyl-[acp] + NADPH + H+ (R04953, EC 1.1.1.100). Catalysed by 3-oxoacyl-[acyl-carrier protein] reductase: DA46_1529, fabG.
7. (3R)-3-Hydroxyhexanoyl-[acyl-carrier protein] => trans-Hex-2-enoyl-[acp]. (3R)-3-Hydroxyhexanoyl-[acyl-carrier protein] <=> trans-Hex-2-enoyl-[acp] + H2O (R04954, EC 4.2.1.59). Catalysed by 3-hydroxyacyl-[acyl-carrier-protein] dehydratase: fabZ.
8. trans-Hex-2-enoyl-[acp] => Hexanoyl-[acp]. Hexanoyl-[acp] + NAD+ <=> trans-Hex-2-enoyl-[acp] + NADH + H+ (R04955, EC 1.3.1.9). Catalysed by enoyl-[acyl-carrier protein] reductase I: fabI. Alternatively: Hexanoyl-[acp] + NADP+ <=> trans-Hex-2-enoyl-[acp] + NADPH + H+ (R04956, EC 1.3.1.10). Catalysed by enoyl-[acyl-carrier protein] reductase I: fabI.
9. Hexanoyl-[acp] + Malonyl-[acyl-carrier protein] => 3-Oxooctanoyl-[acp]. Hexanoyl-[acp] + Malonyl-[acyl-carrier protein] <=> 3-Oxooctanoyl-[acp] + CO2 + Acyl-carrier protein (R04957, EC 2.3.1.179). Catalysed by 3-oxoacyl-[acyl-carrier-protein] synthase II: fabF.
10. 3-Oxooctanoyl-[acp] => (3R)-3-Hydroxyoctanoyl-[acyl-carrier protein]. (3R)-3-Hydroxyoctanoyl-[acyl-carrier protein] + NADP+ <=> 3-Oxooctanoyl-[acp] + NADPH + H+ (R04536, EC 1.1.1.100). Catalysed by 3-oxoacyl-[acyl-carrier protein] reductase: DA46_1529, fabG.
11. (3R)-3-Hydroxyoctanoyl-[acyl-carrier protein] => trans-Oct-2-enoyl-[acp]. (3R)-3-Hydroxyoctanoyl-[acyl-carrier protein] <=> trans-Oct-2-enoyl-[acp] + H2O (R04537, EC 4.2.1.59). Catalysed by 3-hydroxyacyl-[acyl-carrier-protein] dehydratase: fabZ.
12. trans-Oct-2-enoyl-[acp] => Octanoyl-[acp]. Octanoyl-[acp] + NAD+ <=> trans-Oct-2-enoyl-[acp] + NADH + H+ (R04958, EC 1.3.1.9). Catalysed by enoyl-[acyl-carrier protein] reductase I: fabI. Alternatively: Octanoyl-[acp] + NADP+ <=> trans-Oct-2-enoyl-[acp] + NADPH + H+ (R04959, EC 1.3.1.10). Catalysed by enoyl-[acyl-carrier protein] reductase I: fabI.
13. Octanoyl-[acp] + Malonyl-[acyl-carrier protein] => 3-Oxodecanoyl-[acp]. Octanoyl-[acp] + Malonyl-[acyl-carrier protein] <=> 3-Oxodecanoyl-[acp] + CO2 + Acyl-carrier protein (R04960, EC 2.3.1.179). Catalysed by 3-oxoacyl-[acyl-carrier-protein] synthase II: fabF.
14. 3-Oxodecanoyl-[acp] => (3R)-3-Hydroxydecanoyl-[acyl-carrier protein]. (3R)-3-Hydroxydecanoyl-[acyl-carrier protein] + NADP+ <=> 3-Oxodecanoyl-[acp] + NADPH (R04534, EC 1.1.1.100). Catalysed by 3-oxoacyl-[acyl-carrier protein] reductase: DA46_1529, fabG.
15. (3R)-3-Hydroxydecanoyl-[acyl-carrier protein] => trans-Dec-2-enoyl-[acp]. (3R)-3-Hydroxydecanoyl-[acyl-carrier protein] <=> trans-Dec-2-enoyl-[acp] + H2O (R04535, EC 4.2.1.59). Catalysed by 3-hydroxyacyl-[acyl-carrier-protein] dehydratase: fabZ.
16. trans-Dec-2-enoyl-[acp] => Decanoyl-[acp]. Decanoyl-[acp] + NAD+ <=> trans-Dec-2-enoyl-[acp] + NADH + H+ (R04961, EC 1.3.1.9). Catalysed by enoyl-[acyl-carrier protein] reductase I: fabI. Alternatively: Decanoyl-[acp] + NADP+ <=> trans-Dec-2-enoyl-[acp] + NADPH + H+ (R04962, EC 1.3.1.10). Catalysed by enoyl-[acyl-carrier protein] reductase I: fabI.
17. Decanoyl-[acp] + Malonyl-[acyl-carrier protein] => 3-Oxododecanoyl-[acp]. Decanoyl-[acp] + Malonyl-[acyl-carrier protein] <=> 3-Oxododecanoyl-[acp] + CO2 + Acyl-carrier protein (R04963, EC 2.3.1.179). Catalysed by 3-oxoacyl-[acyl-carrier-protein] synthase II: fabF.
18. 3-Oxododecanoyl-[acp] => (3R)-3-Hydroxydodecanoyl-[acyl-carrier protein]. (3R)-3-Hydroxydodecanoyl-[acyl-carrier protein] + NADP+ <=> 3-Oxododecanoyl-[acp] + NADPH + H+ (R04964, EC 1.1.1.100). Catalysed by 3-oxoacyl-[acyl-carrier protein] reductase: DA46_1529, fabG.
19. (3R)-3-Hydroxydodecanoyl-[acyl-carrier protein] => trans-Dodec-2-enoyl-[acp]. (3R)-3-Hydroxydodecanoyl-[acyl-carrier protein] <=> trans-Dodec-2-enoyl-[acp] + H2O (R04965, EC 4.2.1.59). Catalysed by 3-hydroxyacyl-[acyl-carrier-protein] dehydratase: fabZ.
20. trans-Dodec-2-enoyl-[acp] => Dodecanoyl-[acyl-carrier protein]. Dodecanoyl-[acyl-carrier protein] + NAD+ <=> trans-Dodec-2-enoyl-[acp] + NADH + H+ (R04724, EC 1.3.1.9). Catalysed by enoyl-[acyl-carrier protein] reductase I: fabI. Alternatively: Dodecanoyl-[acyl-carrier protein] + NADP+ <=> trans-Dodec-2-enoyl-[acp] + NADPH + H+ (R04725, EC 1.3.1.10). Catalysed by enoyl-[acyl-carrier protein] reductase I: fabI.
21. Dodecanoyl-[acyl-carrier protein] + Malonyl-[acyl-carrier protein] => 3-Oxotetradecanoyl-[acp]. Dodecanoyl-[acyl-carrier protein] + Malonyl-[acyl-carrier protein] <=> 3-Oxotetradecanoyl-[acp] + CO2 + Acyl-carrier protein (R04726, EC 2.3.1.179). Catalysed by 3-oxoacyl-[acyl-carrier-protein] synthase II: fabF.
22. 3-Oxotetradecanoyl-[acp] => (3R)-3-Hydroxytetradecanoyl-[acyl-carrier protein]. (3R)-3-Hydroxytetradecanoyl-[acyl-carrier protein] + NADP+ <=> 3-Oxotetradecanoyl-[acp] + NADPH + H+ (R04566, EC 1.1.1.100). Catalysed by 3-oxoacyl-[acyl-carrier protein] reductase: DA46_1529, fabG.
23. (3R)-3-Hydroxytetradecanoyl-[acyl-carrier protein] => trans-Tetradec-2-enoyl-[acp]. (3R)-3-Hydroxytetradecanoyl-[acyl-carrier protein] <=> trans-Tetradec-2-enoyl-[acp] + H2O (R04568, EC 4.2.1.59). Catalysed by 3-hydroxyacyl-[acyl-carrier-protein] dehydratase: fabZ.
24. trans-Tetradec-2-enoyl-[acp] => Tetradecanoyl-[acp]. Tetradecanoyl-[acp] + NAD+ <=> trans-Tetradec-2-enoyl-[acp] + NADH + H+ (R04966, EC 1.3.1.9). Catalysed by enoyl-[acyl-carrier protein] reductase I: fabI. Alternatively: Tetradecanoyl-[acp] + NADP+ <=> trans-Tetradec-2-enoyl-[acp] + NADPH + H+ (R04967, EC 1.3.1.10). Catalysed by enoyl-[acyl-carrier protein] reductase I: fabI.
25. Tetradecanoyl-[acp] + Malonyl-[acyl-carrier protein] => 3-Oxohexadecanoyl-[acp]. Tetradecanoyl-[acp] + Malonyl-[acyl-carrier protein] <=> 3-Oxohexadecanoyl-[acp] + CO2 + Acyl-carrier protein (R04968, EC 2.3.1.179). Catalysed by 3-oxoacyl-[acyl-carrier-protein] synthase II: fabF.
26. 3-Oxohexadecanoyl-[acp] => (3R)-3-Hydroxypalmitoyl-[acyl-carrier protein]. (3R)-3-Hydroxypalmitoyl-[acyl-carrier protein] + NADP+ <=> 3-Oxohexadecanoyl-[acp] + NADPH + H+ (R04543, EC 1.1.1.100). Catalysed by 3-oxoacyl-[acyl-carrier protein] reductase: DA46_1529, fabG.
27. (3R)-3-Hydroxypalmitoyl-[acyl-carrier protein] => trans-Hexadec-2-enoyl-[acp]. (3R)-3-Hydroxypalmitoyl-[acyl-carrier protein] <=> trans-Hexadec-2-enoyl-[acp] + H2O (R04544, EC 4.2.1.59). Catalysed by 3-hydroxyacyl-[acyl-carrier-protein] dehydratase: fabZ.
28. trans-Hexadec-2-enoyl-[acp] => Hexadecanoyl-[acp]. Hexadecanoyl-[acp] + NAD+ <=> trans-Hexadec-2-enoyl-[acp] + NADH + H+ (R04969, EC 1.3.1.9). Catalysed by enoyl-[acyl-carrier protein] reductase I: fabI. Alternatively: Hexadecanoyl-[acp] + NADP+ <=> trans-Hexadec-2-enoyl-[acp] + NADPH + H+ (R04970, EC 1.3.1.10). Catalysed by enoyl-[acyl-carrier protein] reductase I: fabI.

Fatty acid biosynthesis, initiation (module M00082, complete in this genome):
1. Acetyl-CoA => Malonyl-CoA. ATP + Acetyl-CoA + HCO3- <=> ADP + Orthophosphate + Malonyl-CoA (R00742, EC 6.4.1.2). Catalysed by acetyl-CoA carboxylase, biotin carboxylase subunit: accC (DA46_1156); acetyl-CoA carboxylase carboxyl transferase subunit alpha: accA (DA46_415); acetyl-CoA carboxylase carboxyl transferase subunit beta: accD (DA46_1461); acetyl-CoA carboxylase biotin carboxyl carrier protein: accB (DA46_1155).
2. Malonyl-CoA => Malonyl-[acyl-carrier protein]. Malonyl-CoA + Acyl-carrier protein <=> CoA + Malonyl-[acyl-carrier protein] (R01626, EC 2.3.1.39). Catalysed by [acyl-carrier-protein] S-malonyltransferase: fabD (DA46_1649).
3. From the substrate of step 1: Acetyl-CoA => Acetyl-[acyl-carrier protein]. Reaction R01624. No gene is listed for this step.
4. Acetyl-[acyl-carrier protein] + Malonyl-[acyl-carrier protein] => Acetoacetyl-[acp]. Reaction R04355 (fabF), as in step 1 of module M00083.
  Alternative to steps 3-4: Acetyl-CoA + Malonyl-[acyl-carrier protein] => Acetoacetyl-[acp]. Acetyl-CoA + Malonyl-[acyl-carrier protein] <=> Acetoacetyl-[acp] + CoA + CO2 (R10707, EC 2.3.1.180). Catalysed by 3-oxoacyl-[acyl-carrier-protein] synthase III: fabH (DA46_1648).

beta-Oxidation (module M00087, partly present):
1. Palmitoyl-CoA => trans-Hexadec-2-enoyl-CoA. Palmitoyl-CoA + FAD <=> trans-Hexadec-2-enoyl-CoA + FADH2 (R01279, EC 1.3.99.-). Catalysed by acyl-CoA dehydrogenase: DA46_98.
2. trans-Hexadec-2-enoyl-CoA <=> (S)-3-Hydroxyhexadecanoyl-CoA. Reaction R04738. No gene is listed for this step.
3. (S)-3-Hydroxyhexadecanoyl-CoA <=> 3-Oxopalmitoyl-CoA. (S)-3-Hydroxyhexadecanoyl-CoA + NAD+ <=> 3-Oxopalmitoyl-CoA + NADH + H+ (R04737, EC 1.1.1.35). Catalysed by 3-hydroxyacyl-CoA dehydrogenase: DA46_99.
4. 3-Oxopalmitoyl-CoA <=> Tetradecanoyl-CoA + Acetyl-CoA. Tetradecanoyl-CoA + Acetyl-CoA <=> CoA + 3-Oxopalmitoyl-CoA (R03991, EC 2.3.1.16). Catalysed by acetyl-CoA acyltransferase: DA46_100.
5. Tetradecanoyl-CoA => trans-Tetradec-2-enoyl-CoA. Tetradecanoyl-CoA + FAD <=> trans-Tetradec-2-enoyl-CoA + FADH2 (R03990, EC 1.3.99.-). Catalysed by acyl-CoA dehydrogenase: DA46_98.
6. trans-Tetradec-2-enoyl-CoA <=> (S)-3-Hydroxytetradecanoyl-CoA. Reaction R04740. No gene is listed for this step.
7. (S)-3-Hydroxytetradecanoyl-CoA <=> 3-Oxotetradecanoyl-CoA. (S)-3-Hydroxytetradecanoyl-CoA + NAD+ <=> 3-Oxotetradecanoyl-CoA + NADH (R04739, EC 1.1.1.35). Catalysed by 3-hydroxyacyl-CoA dehydrogenase: DA46_99.
8. 3-Oxotetradecanoyl-CoA <=> Lauroyl-CoA + Acetyl-CoA. Lauroyl-CoA + Acetyl-CoA <=> CoA + 3-Oxotetradecanoyl-CoA (R03858, EC 2.3.1.16). Catalysed by acetyl-CoA acyltransferase: DA46_100.
9. Lauroyl-CoA => 2-trans-Dodecenoyl-CoA. Lauroyl-CoA + FAD <=> 2-trans-Dodecenoyl-CoA + FADH2 (R03857, EC 1.3.99.-). Catalysed by acyl-CoA dehydrogenase: DA46_98.
10. 2-trans-Dodecenoyl-CoA <=> (S)-3-Hydroxydodecanoyl-CoA. Reaction R04170. No gene is listed for this step.
11. (S)-3-Hydroxydodecanoyl-CoA <=> 3-Oxododecanoyl-CoA. (S)-3-Hydroxydodecanoyl-CoA + NAD+ <=> 3-Oxododecanoyl-CoA + NADH + H+ (R04741, EC 1.1.1.35). Catalysed by 3-hydroxyacyl-CoA dehydrogenase: DA46_99.
12. 3-Oxododecanoyl-CoA <=> Decanoyl-CoA + Acetyl-CoA. Decanoyl-CoA + Acetyl-CoA <=> CoA + 3-Oxododecanoyl-CoA (R04742, EC 2.3.1.16). Catalysed by acetyl-CoA acyltransferase: DA46_100.
13. Decanoyl-CoA => trans-Dec-2-enoyl-CoA. Decanoyl-CoA + FAD <=> trans-Dec-2-enoyl-CoA + FADH2 (R04754, EC 1.3.99.-). Catalysed by acyl-CoA dehydrogenase: DA46_98.
14. trans-Dec-2-enoyl-CoA <=> (S)-Hydroxydecanoyl-CoA. Reaction R04744. No gene is listed for this step.
15. (S)-Hydroxydecanoyl-CoA <=> 3-Oxodecanoyl-CoA. (S)-Hydroxydecanoyl-CoA + NAD+ <=> 3-Oxodecanoyl-CoA + NADH + H+ (R04743, EC 1.1.1.35). Catalysed by 3-hydroxyacyl-CoA dehydrogenase: DA46_99.
16. 3-Oxodecanoyl-CoA <=> Octanoyl-CoA + Acetyl-CoA. Octanoyl-CoA + Acetyl-CoA <=> CoA + 3-Oxodecanoyl-CoA (R03778, EC 2.3.1.16). Catalysed by acetyl-CoA acyltransferase: DA46_100.
17. Octanoyl-CoA => trans-Oct-2-enoyl-CoA. Octanoyl-CoA + FAD <=> trans-Oct-2-enoyl-CoA + FADH2 (R03777, EC 1.3.99.-). Catalysed by acyl-CoA dehydrogenase: DA46_98.
18. trans-Oct-2-enoyl-CoA <=> (S)-3-Hydroxyoctanoyl-CoA. Reaction R04746. No gene is listed for this step.
19. (S)-3-Hydroxyoctanoyl-CoA <=> 3-Oxooctanoyl-CoA. (S)-3-Hydroxyoctanoyl-CoA + NAD+ <=> 3-Oxooctanoyl-CoA + NADH + H+ (R04745, EC 1.1.1.35). Catalysed by 3-hydroxyacyl-CoA dehydrogenase: DA46_99.
20. 3-Oxooctanoyl-CoA <=> Hexanoyl-CoA + Acetyl-CoA. Hexanoyl-CoA + Acetyl-CoA <=> CoA + 3-Oxooctanoyl-CoA (R04747, EC 2.3.1.16). Catalysed by acetyl-CoA acyltransferase: DA46_100.
21. Hexanoyl-CoA => trans-Hex-2-enoyl-CoA. Hexanoyl-CoA + FAD <=> trans-Hex-2-enoyl-CoA + FADH2 (R04751, EC 1.3.99.-). Catalysed by acyl-CoA dehydrogenase: DA46_98.
22. trans-Hex-2-enoyl-CoA <=> (S)-Hydroxyhexanoyl-CoA. Reaction R04749. No gene is listed for this step.
23. (S)-Hydroxyhexanoyl-CoA <=> 3-Oxohexanoyl-CoA. (S)-Hydroxyhexanoyl-CoA + NAD+ <=> 3-Oxohexanoyl-CoA + NADH + H+ (R04748, EC 1.1.1.35). Catalysed by 3-hydroxyacyl-CoA dehydrogenase: DA46_99.
24. 3-Oxohexanoyl-CoA <=> Butanoyl-CoA + Acetyl-CoA. Acetyl-CoA + Butanoyl-CoA <=> CoA + 3-Oxohexanoyl-CoA (R01177, EC 2.3.1.16). Catalysed by acetyl-CoA acyltransferase: DA46_100.
25. Butanoyl-CoA <=> Crotonoyl-CoA. Butanoyl-CoA + FAD <=> FADH2 + Crotonoyl-CoA (R01175, EC 1.3.99.-). Catalysed by acyl-CoA dehydrogenase: DA46_98.
26. Crotonoyl-CoA <=> (S)-3-Hydroxybutanoyl-CoA. Reaction R03026. No gene is listed for this step.
27. (S)-3-Hydroxybutanoyl-CoA <=> Acetoacetyl-CoA. (S)-3-Hydroxybutanoyl-CoA + NAD+ <=> Acetoacetyl-CoA + NADH + H+ (R01975, EC 1.1.1.35). Catalysed by 3-hydroxyacyl-CoA dehydrogenase: DA46_99.
28. Acetoacetyl-CoA <=> Acetyl-CoA. 2 Acetyl-CoA <=> CoA + Acetoacetyl-CoA (R00238, EC 2.3.1.16). Catalysed by acetyl-CoA acyltransferase: DA46_100.

Further reactions:
  Hexadecanoic acid => Palmitoyl-CoA. ATP + Hexadecanoic acid + CoA <=> AMP + Palmitoyl-CoA + Diphosphate (R01280, EC 6.2.1.3). Catalysed by long-chain-fatty-acid---CoA ligase: DA46_2132, DA46_97.
  Hexadecanoyl-[acp] => 3-Oxostearoyl-[acp]. Hexadecanoyl-[acp] + Malonyl-[acyl-carrier protein] <=> 3-Oxostearoyl-[acp] + Acyl-carrier protein + CO2 (R07762, EC 2.3.1.179). Catalysed by 3-oxoacyl-[acyl-carrier-protein] synthase II: fabF.
  3-Oxostearoyl-[acp] => (3R)-3-Hydroxyoctadecanoyl-[acyl-carrier protein]. 3-Oxostearoyl-[acp] + NADPH + H+ <=> (3R)-3-Hydroxyoctadecanoyl-[acyl-carrier protein] + NADP+ (R07763, EC 1.1.1.100). Catalysed by 3-oxoacyl-[acyl-carrier protein] reductase: DA46_1529, fabG.
  (3R)-3-Hydroxyoctadecanoyl-[acyl-carrier protein] => (2E)-Octadecenoyl-[acp]. (3R)-3-Hydroxyoctadecanoyl-[acyl-carrier protein] <=> (2E)-Octadecenoyl-[acp] + H2O (R07764, EC 2.3.1.-, 4.2.1.-). Catalysed by 3-hydroxyacyl-[acyl-carrier-protein] dehydratase: fabZ.
  (2E)-Octadecenoyl-[acp] => Octadecanoyl-[acyl-carrier protein]. (2E)-Octadecenoyl-[acp] + NADH + H+ <=> Octadecanoyl-[acyl-carrier protein] + NAD+ (R07765, EC 1.3.1.9). Catalysed by enoyl-[acyl-carrier protein] reductase I: fabI.
  Links Stearoyl-CoA and Oleoyl-CoA. Stearoyl-CoA + 2 Ferrocytochrome b5 + Oxygen + 2 H+ <=> Oleoyl-CoA + 2 Ferricytochrome b5 + 2 H2O (R02222, EC 1.14.19.1). Catalysed by stearoyl-CoA desaturase (Delta-9 desaturase): DA46_128, DA46_994.

Modules complete in this genome:
  beta-Oxidation, acyl-CoA synthesis (M00086)
  Fatty acid biosynthesis, initiation (M00082)
  Fatty acid biosynthesis, elongation (M00083)
